bin1 (pavan-kumar-s/community_modelling): 4-methylphenyl adenosylcobamide biosynthesis from adenosylcobinamide-GDP
Organism: an organism or community that the file does not name
4 reactions and 2 genes.

reaction | equation | compartment | EC | gene rule | PMID
alpha-ribazole 5-phosphate phosphatase | H2O + alpha-Ribazole 5'-phosphate => Phosphate + alpha-Ribazole | cytosol | 3.1.3.73 | NODE_3_434114_433509 | -
Adenosylcobalamin 5'-phosphate synthase | alpha-Ribazole + Adenosylcobinamide-GDP <=> H+ + GMP + Calomide | cytosol | 2.7.8.26 | NODE_1_334459_335145 | -
adenosylcobinamide-GDP ribazoletransferase | Adenosylcobinamide-GDP + N1-(5-Phospho-alpha-D-ribosyl)-5-hydroxybenzimidazole => H+ + GMP + Coalpha-[alpha-(5-hydroxybenzimidazolyl)]-Cobeta-adenosylcobamide 5'-phosphate | cytosol | 2.7.8.26 | NODE_1_334459_335145 | -
adenosylcobalamin/?-ribazole phosphatase | H2O + Coalpha-[alpha-(5-hydroxybenzimidazolyl)]-Cobeta-adenosylcobamide 5'-phosphate => Phosphate + Coalpha-[alpha-(5-hydroxybenzimidazolyl)]-Cobeta-adenosylcobamide | cytosol | 3.1.3.73 | NODE_3_434114_433509 | -

Genes: NODE_3_434114_433509, NODE_1_334459_335145